A KEGG organism pathway
Organism: Burkholderia humptydooensis 2002721687 (Prokaryotes > Bacteria > Betaproteobacteria > Burkholderia)
Projected from a reference pathway through KEGG orthologs, so not all of it need apply to this organism.

[Reaction sequence 1]
1. Palmitoyl-CoA => trans-Hexadec-2-enoyl-CoA. Palmitoyl-CoA + FAD <=> trans-Hexadec-2-enoyl-CoA + FADH2 (R01279, EC 1.3.8.7, 1.3.8.8). Catalysed by acyl-CoA dehydrogenase: BW21_2400, BW21_2742, BW21_3323, BW21_4485, BW21_4500, BW21_4672, BW21_6304; long-chain-acyl-CoA dehydrogenase: BW21_138.
2. trans-Hexadec-2-enoyl-CoA <=> (S)-3-Hydroxyhexadecanoyl-CoA. (S)-3-Hydroxyhexadecanoyl-CoA <=> trans-Hexadec-2-enoyl-CoA + H2O (R04738, EC 4.2.1.17). Catalysed by enoyl-CoA hydratase: BW21_627; 3-hydroxyacyl-CoA dehydrogenase / enoyl-CoA hydratase / 3-hydroxybutyryl-CoA epimerase: BW21_136.
3. (S)-3-Hydroxyhexadecanoyl-CoA <=> 3-Oxopalmitoyl-CoA. (S)-3-Hydroxyhexadecanoyl-CoA + NAD+ <=> 3-Oxopalmitoyl-CoA + NADH + H+ (R04737, EC 1.1.1.35). Catalysed by 3-hydroxyacyl-CoA dehydrogenase / enoyl-CoA hydratase / 3-hydroxybutyryl-CoA epimerase: BW21_136; 3-hydroxyacyl-CoA dehydrogenase: BW21_1722, BW21_3288, BW21_3465.
4. 3-Oxopalmitoyl-CoA <=> Tetradecanoyl-CoA + Acetyl-CoA. Tetradecanoyl-CoA + Acetyl-CoA <=> CoA + 3-Oxopalmitoyl-CoA (R03991, EC 2.3.1.16). Catalysed by acetyl-CoA acyltransferase: BW21_1724, BW21_3287.
5. Tetradecanoyl-CoA => trans-Tetradec-2-enoyl-CoA. Tetradecanoyl-CoA + FAD <=> trans-Tetradec-2-enoyl-CoA + FADH2 (R03990, EC 1.3.8.7, 1.3.8.8). Catalysed by acyl-CoA dehydrogenase: BW21_2400, BW21_2742, BW21_3323, BW21_4485, BW21_4500, BW21_4672, BW21_6304; long-chain-acyl-CoA dehydrogenase: BW21_138.
6. trans-Tetradec-2-enoyl-CoA <=> (S)-3-Hydroxytetradecanoyl-CoA. (S)-3-Hydroxytetradecanoyl-CoA <=> trans-Tetradec-2-enoyl-CoA + H2O (R04740, EC 4.2.1.17). Catalysed by enoyl-CoA hydratase: BW21_627; 3-hydroxyacyl-CoA dehydrogenase / enoyl-CoA hydratase / 3-hydroxybutyryl-CoA epimerase: BW21_136.
7. (S)-3-Hydroxytetradecanoyl-CoA <=> 3-Oxotetradecanoyl-CoA. (S)-3-Hydroxytetradecanoyl-CoA + NAD+ <=> 3-Oxotetradecanoyl-CoA + NADH (R04739, EC 1.1.1.35). Catalysed by 3-hydroxyacyl-CoA dehydrogenase / enoyl-CoA hydratase / 3-hydroxybutyryl-CoA epimerase: BW21_136; 3-hydroxyacyl-CoA dehydrogenase: BW21_1722, BW21_3288, BW21_3465.
8. 3-Oxotetradecanoyl-CoA <=> Lauroyl-CoA + Acetyl-CoA. Lauroyl-CoA + Acetyl-CoA <=> CoA + 3-Oxotetradecanoyl-CoA (R03858, EC 2.3.1.16). Catalysed by acetyl-CoA acyltransferase: BW21_1724, BW21_3287.
9. Lauroyl-CoA => 2-trans-Dodecenoyl-CoA. Lauroyl-CoA + FAD <=> 2-trans-Dodecenoyl-CoA + FADH2 (R03857, EC 1.3.8.7, 1.3.8.8). Catalysed by acyl-CoA dehydrogenase: BW21_2400, BW21_2742, BW21_3323, BW21_4485, BW21_4500, BW21_4672, BW21_6304; long-chain-acyl-CoA dehydrogenase: BW21_138.
10. 2-trans-Dodecenoyl-CoA <=> (S)-3-Hydroxydodecanoyl-CoA. (S)-3-Hydroxydodecanoyl-CoA <=> 2-trans-Dodecenoyl-CoA + H2O (R04170, EC 4.2.1.17). Catalysed by enoyl-CoA hydratase: BW21_627; 3-hydroxyacyl-CoA dehydrogenase / enoyl-CoA hydratase / 3-hydroxybutyryl-CoA epimerase: BW21_136.
11. (S)-3-Hydroxydodecanoyl-CoA <=> 3-Oxododecanoyl-CoA. (S)-3-Hydroxydodecanoyl-CoA + NAD+ <=> 3-Oxododecanoyl-CoA + NADH + H+ (R04741, EC 1.1.1.35). Catalysed by 3-hydroxyacyl-CoA dehydrogenase / enoyl-CoA hydratase / 3-hydroxybutyryl-CoA epimerase: BW21_136; 3-hydroxyacyl-CoA dehydrogenase: BW21_1722, BW21_3288, BW21_3465.
12. 3-Oxododecanoyl-CoA <=> Decanoyl-CoA + Acetyl-CoA. Decanoyl-CoA + Acetyl-CoA <=> CoA + 3-Oxododecanoyl-CoA (R04742, EC 2.3.1.16). Catalysed by acetyl-CoA acyltransferase: BW21_1724, BW21_3287.
13. Decanoyl-CoA => trans-Dec-2-enoyl-CoA. Decanoyl-CoA + FAD <=> trans-Dec-2-enoyl-CoA + FADH2 (R04754, EC 1.3.8.7, 1.3.8.8). Catalysed by acyl-CoA dehydrogenase: BW21_2400, BW21_2742, BW21_3323, BW21_4485, BW21_4500, BW21_4672, BW21_6304; long-chain-acyl-CoA dehydrogenase: BW21_138.
14. trans-Dec-2-enoyl-CoA <=> (S)-Hydroxydecanoyl-CoA. (S)-Hydroxydecanoyl-CoA <=> trans-Dec-2-enoyl-CoA + H2O (R04744, EC 4.2.1.17). Catalysed by enoyl-CoA hydratase: BW21_627; 3-hydroxyacyl-CoA dehydrogenase / enoyl-CoA hydratase / 3-hydroxybutyryl-CoA epimerase: BW21_136.
15. (S)-Hydroxydecanoyl-CoA <=> 3-Oxodecanoyl-CoA. (S)-Hydroxydecanoyl-CoA + NAD+ <=> 3-Oxodecanoyl-CoA + NADH + H+ (R04743, EC 1.1.1.35). Catalysed by 3-hydroxyacyl-CoA dehydrogenase: BW21_1722, BW21_3288, BW21_3465.
16. 3-Oxodecanoyl-CoA <=> Octanoyl-CoA + Acetyl-CoA. Octanoyl-CoA + Acetyl-CoA <=> CoA + 3-Oxodecanoyl-CoA (R03778, EC 2.3.1.16). Catalysed by acetyl-CoA acyltransferase: BW21_1724, BW21_3287.
17. Octanoyl-CoA => trans-Oct-2-enoyl-CoA. Octanoyl-CoA + FAD <=> trans-Oct-2-enoyl-CoA + FADH2 (R03777, EC 1.3.8.7, 1.3.8.8). Catalysed by acyl-CoA dehydrogenase: BW21_2400, BW21_2742, BW21_3323, BW21_4485, BW21_4500, BW21_4672, BW21_6304; long-chain-acyl-CoA dehydrogenase: BW21_138.
18. trans-Oct-2-enoyl-CoA <=> (S)-3-Hydroxyoctanoyl-CoA. (S)-3-Hydroxyoctanoyl-CoA <=> trans-Oct-2-enoyl-CoA + H2O (R04746, EC 4.2.1.17). Catalysed by enoyl-CoA hydratase: BW21_627; 3-hydroxyacyl-CoA dehydrogenase / enoyl-CoA hydratase / 3-hydroxybutyryl-CoA epimerase: BW21_136.
19. (S)-3-Hydroxyoctanoyl-CoA <=> 3-Oxooctanoyl-CoA. (S)-3-Hydroxyoctanoyl-CoA + NAD+ <=> 3-Oxooctanoyl-CoA + NADH + H+ (R04745, EC 1.1.1.35). Catalysed by 3-hydroxyacyl-CoA dehydrogenase / enoyl-CoA hydratase / 3-hydroxybutyryl-CoA epimerase: BW21_136; 3-hydroxyacyl-CoA dehydrogenase: BW21_1722, BW21_3288, BW21_3465.
20. 3-Oxooctanoyl-CoA <=> Hexanoyl-CoA + Acetyl-CoA. Hexanoyl-CoA + Acetyl-CoA <=> CoA + 3-Oxooctanoyl-CoA (R04747, EC 2.3.1.16). Catalysed by acetyl-CoA acyltransferase: BW21_1724, BW21_3287.
21. Hexanoyl-CoA => trans-Hex-2-enoyl-CoA. Hexanoyl-CoA + FAD <=> trans-Hex-2-enoyl-CoA + FADH2 (R04751, EC 1.3.8.7, 1.3.8.8). Catalysed by acyl-CoA dehydrogenase: BW21_2400, BW21_2742, BW21_3323, BW21_4485, BW21_4500, BW21_4672, BW21_6304; long-chain-acyl-CoA dehydrogenase: BW21_138.
22. trans-Hex-2-enoyl-CoA <=> (S)-Hydroxyhexanoyl-CoA. (S)-Hydroxyhexanoyl-CoA <=> trans-Hex-2-enoyl-CoA + H2O (R04749, EC 4.2.1.17). Catalysed by enoyl-CoA hydratase: BW21_627; 3-hydroxyacyl-CoA dehydrogenase / enoyl-CoA hydratase / 3-hydroxybutyryl-CoA epimerase: BW21_136.
23. (S)-Hydroxyhexanoyl-CoA <=> 3-Oxohexanoyl-CoA. (S)-Hydroxyhexanoyl-CoA + NAD+ <=> 3-Oxohexanoyl-CoA + NADH + H+ (R04748, EC 1.1.1.35). Catalysed by 3-hydroxyacyl-CoA dehydrogenase / enoyl-CoA hydratase / 3-hydroxybutyryl-CoA epimerase: BW21_136; 3-hydroxyacyl-CoA dehydrogenase: BW21_1722, BW21_3288, BW21_3465.
24. 3-Oxohexanoyl-CoA <=> Butanoyl-CoA + Acetyl-CoA. Acetyl-CoA + Butanoyl-CoA <=> CoA + 3-Oxohexanoyl-CoA (R01177, EC 2.3.1.16, 2.3.1.9). Catalysed by acetyl-CoA C-acetyltransferase: BW21_137, BW21_1842, BW21_1848, BW21_3511, BW21_1724; acetyl-CoA acyltransferase: BW21_1724, BW21_3287.
25. Butanoyl-CoA => Crotonoyl-CoA. Butanoyl-CoA + FAD <=> FADH2 + Crotonoyl-CoA (R01175, EC 1.3.8.7). Catalysed by acyl-CoA dehydrogenase: BW21_2400, BW21_2742, BW21_3323, BW21_4485, BW21_4500, BW21_4672, BW21_6304.
26. Crotonoyl-CoA <=> (S)-3-Hydroxybutanoyl-CoA. (S)-3-Hydroxybutanoyl-CoA <=> Crotonoyl-CoA + H2O (R03026, EC 4.2.1.17). Catalysed by enoyl-CoA hydratase: BW21_627; 3-hydroxyacyl-CoA dehydrogenase / enoyl-CoA hydratase / 3-hydroxybutyryl-CoA epimerase: BW21_136.
27. (S)-3-Hydroxybutanoyl-CoA <=> Acetoacetyl-CoA. (S)-3-Hydroxybutanoyl-CoA + NAD+ <=> Acetoacetyl-CoA + NADH + H+ (R01975, EC 1.1.1.35). Catalysed by 3-hydroxyacyl-CoA dehydrogenase / enoyl-CoA hydratase / 3-hydroxybutyryl-CoA epimerase: BW21_136; 3-hydroxyacyl-CoA dehydrogenase: BW21_1722, BW21_3288, BW21_3465.
28. Acetoacetyl-CoA <=> Acetyl-CoA. 2 Acetyl-CoA <=> CoA + Acetoacetyl-CoA (R00238, EC 2.3.1.16, 2.3.1.9). Catalysed by acetyl-CoA C-acetyltransferase: BW21_137, BW21_1842, BW21_1848, BW21_3511, BW21_1724; acetyl-CoA acyltransferase: BW21_1724, BW21_3287.

[Further reactions]
* Hexadecanoic acid <=> Palmitoyl-CoA. ATP + Hexadecanoic acid + CoA <=> AMP + Palmitoyl-CoA + Diphosphate (R01280, EC 6.2.1.3). Catalysed by long-chain-fatty-acid---CoA ligase: BW21_2247, BW21_2684, BW21_3098, BW21_4478, BW21_637.
* (S)-3-Hydroxybutanoyl-CoA <=> (R)-3-Hydroxybutanoyl-CoA (R03276, EC 5.1.2.3). Catalysed by 3-hydroxyacyl-CoA dehydrogenase / enoyl-CoA hydratase / 3-hydroxybutyryl-CoA epimerase: BW21_136.
* Glutaryl-CoA => Crotonoyl-CoA. Glutaryl-CoA + FAD <=> FADH2 + Crotonoyl-CoA + CO2 (R02487, EC 1.3.8.6). Catalysed by glutaryl-CoA dehydrogenase: BW21_952.
* Primary alcohol <=> Aldehyde. Primary alcohol + NAD+ <=> Aldehyde + NADH + H+ (R00623, EC 1.1.1.1). Catalysed by S-(hydroxymethyl)glutathione dehydrogenase / alcohol dehydrogenase: BW21_3143; alcohol dehydrogenase, propanol-preferring: adhA (BW21_4586), BW21_4608.
* Aldehyde <=> Fatty acid. Aldehyde + NAD+ + H2O <=> Fatty acid + NADH + H+ (R00631, EC 1.2.1.3). Catalysed by aldehyde dehydrogenase (NAD+): BW21_1874, BW21_2950.
* Fatty acid => omega-Hydroxy fatty acid. Fatty acid + Oxygen + 2 Reduced rubredoxin + 2 H+ <=> omega-Hydroxy fatty acid + 2 Oxidized rubredoxin + H2O (R01347, EC 1.14.15.3). Catalysed by alkane 1-monooxygenase: BW21_1432.
* Oxidized rubredoxin => Reduced rubredoxin. 2 Reduced rubredoxin + NAD+ + H+ <=> 2 Oxidized rubredoxin + NADH (R02000, EC 1.18.1.3). Catalysed by 3-phenylpropionate/trans-cinnamate dioxygenase ferredoxin reductase component: BW21_5412.
* Reduced rubredoxin + Alkane => Primary alcohol + Oxidized rubredoxin. Alkane + 2 Reduced rubredoxin + Oxygen + 2 H+ <=> 2 Oxidized rubredoxin + Primary alcohol + H2O (R02281, EC 1.14.15.3). Catalysed by alkane 1-monooxygenase: BW21_1432.

[Compounds on the reference map, across all species]
CoA; Acetyl-CoA; Aldehyde; Butanoyl-CoA; Palmitoyl-CoA; Fatty acid; Primary alcohol; Acyl-carrier protein; Hexadecanoic acid; Acetoacetyl-CoA; Reduced rubredoxin; Oxidized rubredoxin; Glutarate; Hexadecanal; Glutaryl-CoA; Long-chain fatty acid; 1-Hexadecanol; Crotonoyl-CoA; (S)-3-Hydroxybutanoyl-CoA; Alkane; Lauroyl-CoA; Octanoyl-CoA; Tetradecanoyl-CoA; L-Palmitoylcarnitine; 2-trans-Dodecenoyl-CoA; omega-Hydroxy fatty acid; (R)-3-Hydroxybutanoyl-CoA; alpha-Hydroxy fatty acid; (S)-3-Hydroxyhexadecanoyl-CoA; 3-Oxopalmitoyl-CoA; (S)-3-Hydroxytetradecanoyl-CoA; 3-Oxotetradecanoyl-CoA; (S)-3-Hydroxydodecanoyl-CoA; 3-Oxododecanoyl-CoA; (S)-Hydroxydecanoyl-CoA; 3-Oxodecanoyl-CoA; (S)-3-Hydroxyoctanoyl-CoA; 3-Oxooctanoyl-CoA; (S)-Hydroxyhexanoyl-CoA; 3-Oxohexanoyl-CoA; Hexanoyl-CoA; trans-Hex-2-enoyl-CoA; trans-Hexadec-2-enoyl-CoA; trans-Tetradec-2-enoyl-CoA; Decanoyl-CoA; trans-Dec-2-enoyl-CoA; trans-Oct-2-enoyl-CoA; trans,cis-Lauro-2,6-dienoyl-CoA; cis,cis-3,6-Dodecadienoyl-CoA; Long-chain acyl-[acyl-carrier protein]

This pathway is Fatty acid degradation - Burkholderia humptydooensis 2002721687.
KEGG pathway bul00071
Class: Metabolism > Lipid metabolism

[Modules complete in this genome]
* beta-Oxidation, acyl-CoA synthesis (M00086)
* beta-Oxidation (M00087)

[Related pathways]
* Citrate cycle (TCA cycle); Fatty acid biosynthesis; Glycerolipid metabolism; Glyoxylate and dicarboxylate metabolism; Butanoate metabolism
